# Cardiolipin Biosynthesis CL(a-13:0/i-16:0/i-16:0/i-21:0)[rac] (PW601192)

Organism: Bos taurus
Category: Metabolic
Propagated by homology from PW455955

## Description
Cardiolipin (CL) is an important component of the inner mitochondrial membrane where it constitutes about 20% of the total lipid composition. It is essential for the optimal function of numerous enzymes that are involved in mitochondrial energy metabolism (Wikipedia). Cardiolipin biosynthesis occurs mainly in the mitochondria, but there also exists an alternative synthesis route for CDP-diacylglycerol that takes place in the endoplasmic reticulum. This second route may supplement this pathway. All membrane-localized enzymes are coloured dark green in the image. First, dihydroxyacetone phosphate (or glycerone phosphate) from glycolysis is used by the cytosolic enzyme glycerol-3-phosphate dehydrogenase [NAD(+)] to synthesize sn-glycerol 3-phosphate. Second, the mitochondrial outer membrane enzyme glycerol-3-phosphate acyltransferase esterifies an acyl-group to the sn-1 position of sn-glycerol 3-phosphate to form 1-acyl-sn-glycerol 3-phosphate (lysophosphatidic acid or LPA). Third, the enzyme 1-acyl-sn-glycerol-3-phosphate acyltransferase converts LPA into phosphatidic acid (PA or 1,2-diacyl-sn-glycerol 3-phosphate) by esterifying an acyl-group to the sn-2 position of the glycerol backbone. PA is then transferred to the inner mitochondrial membrane to continue cardiolipin synthesis. Fourth, magnesium-dependent phosphatidate cytidylyltransferase catalyzes the conversion of PA into CDP-diacylglycerol. Fifth, CDP-diacylglycerol--glycerol-3-phosphate 3-phosphatidyltransferase synthesizes phosphatidylglycerophosphate (PGP). Sixth, phosphatidylglycerophosphatase and protein-tyrosine phosphatase dephosphorylates PGP to form phosphatidylglycerol (PG). Last, cardiolipin synthase catalyzes the synthesis of cardiolipin by transferring a phosphatidyl group from a second CDP-diacylglycerol to PG. It requires a divalent metal cation cofactor.

## Proteins
Glycerol-3-phosphate dehydrogenase [NAD(+)], cytoplasmic (GPD1, Q5EA88); Glycerol-3-phosphate dehydrogenase [NAD(+)], cytoplasmic (GPD1, Q2HJE6); Phosphatidate cytidylyltransferase 2 (CDS2, A0JNC1); CDP-diacylglycerol--glycerol-3-phosphate 3-phosphatidyltransferase, mitochondrial (PGS1, Q2KJ28); Glycerol-3-phosphate acyltransferase; 1-Acyl-sn-glycerol-3-phosphate acyltransferase epsilon; Phosphatidylglycerophosphatase and protein-tyrosine phosphatase 1; Cardiolipin synthase

## Genes in the diagram
GPAM, AGPAT4, PTPMT1, CRLS1

## Metabolites
Anteisotridecanoyl-CoA; CDP-DG(a-13:0/i-16:0); CDP-DG(i-16:0/i-21:0); Coenzyme A; Cytidine monophosphate; Cytidine triphosphate; Dihydroxyacetone phosphate; Glycerol 3-phosphate; Hydrogen Ion; Isohexadecanoyl-CoA; LysoPA(a-13:0/0:0); NAD; NADH; PA(a-13:0/i-16:0); PG(16:0/16:0); PGP(a-13:0/i-16:0); Phosphate; Pyrophosphate; Water

## Reactions among these elements
1. Dihydroxyacetone phosphate + NADH => Glycerol 3-phosphate + NAD; catalyst: Glycerol-3-phosphate dehydrogenase [NAD(+)], cytoplasmic (GPD1)
2. Anteisotridecanoyl-CoA + Glycerol 3-phosphate => Coenzyme A + LysoPA(a-13:0/0:0); catalyst: Glycerol-3-phosphate acyltransferase
3. LysoPA(a-13:0/0:0) + Isohexadecanoyl-CoA => PA(a-13:0/i-16:0) + Coenzyme A; catalyst: 1-Acyl-sn-glycerol-3-phosphate acyltransferase epsilon
4. Cytidine triphosphate + PA(a-13:0/i-16:0) => Pyrophosphate + CDP-DG(a-13:0/i-16:0); catalyst: Phosphatidate cytidylyltransferase 2
5. CDP-DG(a-13:0/i-16:0) + Glycerol 3-phosphate => PGP(a-13:0/i-16:0) + Cytidine monophosphate; catalyst: CDP-diacylglycerol--glycerol-3-phosphate 3-phosphatidyltransferase, mitochondrial